A KEGG organism pathway
Organism: Streptococcus gallolyticus subsp. gallolyticus ATCC BAA-2069 (Prokaryotes > Bacteria > Bacilli > Streptococcus)
Derived from the reference map by orthology, which does not show that the pathway is active here.
Only part of this genome's gene assignments is listed here.

Reactions
  L-Glutamate => L-Glutamyl 5-phosphate. ATP + L-Glutamate <=> ADP + L-Glutamyl 5-phosphate (R00239, EC 2.7.2.11). Catalysed by glutamate 5-kinase: proB1 (SGGBAA2069_c03990).
  L-Glutamyl 5-phosphate => L-Glutamate 5-semialdehyde. L-Glutamate 5-semialdehyde + Orthophosphate + NADP+ <=> L-Glutamyl 5-phosphate + NADPH + H+ (R03313, EC 1.2.1.41). Catalysed by glutamate-5-semialdehyde dehydrogenase: proA (SGGBAA2069_c04000).

The pathway described above: Carbapenem biosynthesis - Streptococcus gallolyticus subsp. gallolyticus ATCC BAA-2069
KEGG pathway sgg00332
Class: Metabolism > Biosynthesis of other secondary metabolites
